One subsystem of 2015_06_08_both_models (marichards/methanococcus), a genome-scale metabolic model of an organism or community that the file does not name: 11 reactions and 8 genes.
The model file names no subsystems; reactions are grouped by the subsystem or pathway that their identifiers have in BiGG, VMH, KEGG or MetaCyc, so a group may be only a fragment of its pathway.

1. N2-Acetyl-L-ornithine:2-oxoglutarate aminotransferase, EC 2.6.1.11
   2-Oxoglutarate + N-Acetylornithine ⇌ L-Glutamate + 2-Acetamido-5-oxopentanoate  (cytosol)
   Genes: mmp1101

2. Acetyl-CoA:L-glutamate N-acetyltransferase, EC 2.3.1.1
   Acetyl-CoA + L-Glutamate → H + CoA + N-Acetyl-L-glutamate  (cytosol)
   Genes: mmp0897

3. N2-Acetyl-L-ornithine:L-glutamate N-acetyltransferase, EC 2.3.1.35
   L-Glutamate + N-Acetylornithine ⇌ N-Acetyl-L-glutamate + Ornithine  (cytosol)
   Genes: mmp0897

4. ATP:N-acetyl-L-glutamate 5-phosphotransferase, EC 2.7.2.8
   H + ATP + N-Acetyl-L-glutamate ⇌ ADP + n-acetylglutamyl-phosphate  (cytosol)
   Genes: mmp0063

5. N-Acetyl-L-glutamate-5-semialdehyde:NADP+ 5-oxidoreductase, EC 1.2.1.38
   NADPH + n-acetylglutamyl-phosphate → NADP + Phosphate + 2-Acetamido-5-oxopentanoate  (cytosol)
   Genes: mmp0116

6. Carbamoyl-phosphate:L-ornithine carbamoyltransferase, EC 2.1.3.3
   Carbamoylphosphate + Ornithine → 2 H + Phosphate + Citrulline  (cytosol)
   Genes: mmp0553

7. N2-Acetyl-L-ornithine amidohydrolase, EC 3.5.1.14, 3.5.1.16
   H2O + N-Acetylornithine ⇌ Acetate + Ornithine  (cytosol)
   Genes: mmp1398

8. L-Ornithine carboxy-lyase, EC 4.1.1.17
   H + Ornithine → CO2 + Putrescine  (cytosol)

9. L-Ornithine ammonia-lyase(cyclizing), EC 4.3.1.12
   Ornithine → H + NH3 + L-Proline  (cytosol)

10. Arginine carboxy-lyase, EC 4.1.1.19
   H + L-Arginine → CO2 + Agmatine  (cytosol)
   Genes: mmp1582

11. Agmatine amidinohydrolase, EC 3.5.3.11
   H2O + Agmatine → Putrescine + Urea  (cytosol)
   Genes: mmp1585

Genes: mmp1101, mmp0897, mmp0116, mmp0553, mmp1398, mmp0063, mmp1585, mmp1582

Subsystem: Arginine and proline metabolism